MEint1363_SEED_model (celawson87/reverseEcology): Glycine, serine and threonine metabolism
Organism: an organism or community that the file does not name
14 reactions and 18 genes.
The model file names no subsystems; reactions are grouped by the subsystem or pathway that their identifiers have in BiGG, VMH, KEGG or MetaCyc, so a group may be only a fragment of its pathway.

1. L-Homoserine:NADP+ oxidoreductase, EC 1.1.1.3
   NADP + L-Homoserine ⇌ H+ + L-Aspartate4-semialdehyde + NADPH  (cytosol_0)
   Genes: MEint1363_CDS_149 or MEint1363_CDS_905

2. L-Homoserine:NAD+ oxidoreductase, EC 1.1.1.3
   NAD + L-Homoserine ⇌ H+ + L-Aspartate4-semialdehyde + NADH  (cytosol_0)
   Genes: MEint1363_CDS_149 or MEint1363_CDS_905

3. 3-Phospho-D-glycerate:NAD+ 2-oxidoreductase, EC 1.1.1.95
   NAD + 3-Phosphoglycerate ⇌ H+ + NADH + 3-Phosphonooxypyruvate  (cytosol_0)
   Genes: MEint1363_CDS_569 or MEint1363_CDS_235

4. 3-Phosphoserine:2-oxoglutarate aminotransferase, EC 2.6.1.52
   phosphoserine + 2-Oxoglutarate ⇌ 3-Phosphonooxypyruvate + L-Glutamate  (cytosol_0)
   Genes: MEint1363_CDS_600

5. ATP:L-homoserine O-phosphotransferase, EC 2.7.1.39
   ATP + L-Homoserine ⇌ O-Phospho-L-homoserine + ADP  (cytosol_0)
   Genes: MEint1363_CDS_907 or MEint1363_CDS_147

6. O-Phospho-L-homoserine phospho-lyase (adding water), EC 4.2.99.2
   H2O + O-Phospho-L-homoserine → L-Threonine + H+ + Phosphate  (cytosol_0)
   Genes: MEint1363_CDS_906 or MEint1363_CDS_148

7. L-Threonine acetaldehyde-lyase, EC 4.1.2.5
   L-Threonine ⇌ Acetaldehyde + Glycine  (cytosol_0)
   Genes: MEint1363_CDS_640

8. 5,10-Methylenetetrahydrofolate:glycine hydroxymethyltransferase, EC 2.1.2.1
   H2O + 5-10-Methylenetetrahydrofolate + Glycine ⇌ Tetrahydrofolate + L-Serine  (cytosol_0)
   Genes: MEint1363_CDS_914 or MEint1363_CDS_141

9. L-Serine hydro-lyase (adding indoleglycerol-phosphate), EC 4.2.1.20
   Indoleglycerol phosphate + L-Serine → L-Tryptophan + Glyceraldehyde3-phosphate + H2O  (cytosol_0)
   Genes: MEint1363_CDS_611 and MEint1363_CDS_612

10. S-aminomethyldihydrolipoylprotein:(6S)-tetrahydrofolate, EC 2.1.2.10
   Tetrahydrofolate + S-Aminomethyldihydrolipoylprotein → NH3 + 5-10-Methylenetetrahydrofolate + Dihydrolipolprotein  (cytosol_0)
   Genes: unknown gene and MEint1363_CDS_437

11. L-O-Phosphoserine phosphohydrolase, EC 3.1.3.3
   phosphoserine + H2O → H+ + Phosphate + L-Serine  (cytosol_0)
   Genes: MEint1363_CDS_107

12. choline dehydrogenase, EC 1.1.1.1
   NAD + Choline ⇌ H+ + NADH + Betaine aldehyde  (cytosol_0)
   Genes: MEint1363_CDS_259

13. p-cumic alcohol:NAD+ oxidoreductase, EC 1.2.1.8
   H2O + NAD + Betaine aldehyde → 2 H+ + BET + NADH  (cytosol_0)
   Genes: MEint1363_CDS_255

14. p-Cumic alcohol:NADP+ oxidoreductase, EC 1.2.1.8
   NADP + H2O + Betaine aldehyde → 2 H+ + BET + NADPH  (cytosol_0)
   Genes: MEint1363_CDS_255